One subsystem of 242750.0 (lanl/friendlyNets), a genome-scale metabolic model of Hallella bergensis: 10 reactions and 5 genes.
The model file names no subsystems; reactions are grouped by the subsystem or pathway that their identifiers have in BiGG, VMH, KEGG or MetaCyc, so a group may be only a fragment of its pathway.

- D-Ribulose5-phosphate → Formate + 3-4-dihydroxy-2-butanone4-phosphate + H+ in the cytosol. D-ribulose 5-phosphate formate-lyase (L-3,4-dihydroxybutan-2-one 4-phosphate-forming) (EC 4.1.99.12), encoded by EFA44286.1.
- 4--1-D-Ribitylamino-5-aminouracil + 3-4-dihydroxy-2-butanone4-phosphate → 6-7-Dimethyl-8--1-D-ribityllumazine + 2 H2O + Phosphate + H+ in the cytosol. 5-amino-6-(D-ribitylamino)uracil butanedionetransferase (EC 2.5.1.78), encoded by EFA43813.1.
- H+ + 2 6-7-Dimethyl-8--1-D-ribityllumazine → Riboflavin + 4--1-D-Ribitylamino-5-aminouracil in the cytosol. 6,7-Dimethyl-8-(1-D-ribityl)lumazine:6,7-dimethyl-8-(1-D-ribityl)lumazine 2,3-butanediyltransferase (EC 2.5.1.9), encoded by EFA43509.1.
- Riboflavin + ATP → FMN + ADP + H+ in the cytosol. ATP:riboflavin 5'-phosphotransferase (EC 2.7.1.26), encoded by EFA45165.1.
- ATP + FMN → PPi + FAD in the cytosol. ATP:FMN adenylyltransferase (EC 2.7.7.2), encoded by EFA45165.1.
- 3 H2O + GTP → 2,5-Diamino-6-(5'-phosphoribosylamino)-4-pyrimidineone + PPi + Formate + 3 H+ in the cytosol. GTP 7,8-8,9-dihydrolase (diphosphate-forming) (EC 3.5.4.25), encoded by EFA44286.1.
- H2O + H+ + 2,5-Diamino-6-(5'-phosphoribosylamino)-4-pyrimidineone → 5-Amino-6--5-phosphoribosylaminouracil + NH3 in the cytosol. 2,5-Diamino-6-hydroxy-4-(5-phosphoribosylamino)-pyrimidine 2-aminohydrolase (EC 3.5.4.26), encoded by EFA45120.1.
- 5-Amino-6--5-phosphoribitylaminouracil + NADP ⇌ NADPH + H+ + 5-Amino-6--5-phosphoribosylaminouracil in the cytosol. 5-amino-6-(5-phosphoribitylamino)uracil:NADP+ 1'-oxidoreductase (EC 1.1.1.193), encoded by EFA45120.1.
- NADH + H+ + 2,5-Diamino-6-(5'-phosphoribosylamino)-4-pyrimidineone → NAD + 2,5-diamino-6-ribitylamino-4(3H)-pyrimidinone 5'-phosphate in the cytosol. 2,5-diamino-6-(5-phospho-D-ribitylamino)pyrimidin-4(3H)-one:NAD+ 1'-oxidoreductase (EC 1.1.1.302), no gene assigned.
- 2,5-diamino-6-ribitylamino-4(3H)-pyrimidinone 5'-phosphate + H2O + H+ → NH3 + 5-Amino-6--5-phosphoribitylaminouracil in the cytosol. 2,5-diamino-6-ribitylamino-4(3H)-pyrimidinone 5'-phosphate deaminase (EC 3.5.4.-), encoded by EFA45120.1.

Genes: EFA44286.1, EFA45165.1, EFA43813.1, EFA43509.1, EFA45120.1

Subsystem: Riboflavin metabolism